PWY-8279 in an organism or community that the file does not name
Subsystem of GCA_003697165.2 (dienerlab/2026_strain_course), a genome-scale metabolic model of an organism or community that the file does not name. It holds 112 reactions and 14 genes.

- ATP + CoA + Butyrate → PPi + H+ + AMP + Butyryl-CoA in the cytosol. Butanoate:CoA ligase (AMP-forming) (EC 6.2.1.2, 6.2.1.3), encoded by CP033092_2_2089 or CP033092_2_2184 or CP033092_2_3733.
- ATP + CoA + Palmitate → PPi + H+ + AMP + Palmitoyl-CoA in the cytosol. Palmitate:CoA ligase (AMP-forming) (EC 6.2.1.2, 6.2.1.3), encoded by CP033092_2_2089 or CP033092_2_2184 or CP033092_2_3733.
- ATP + CoA + fa1 → PPi + AMP + fa1coa in the cytosol. FACOAL140(ISO) (EC 6.2.1.2, 6.2.1.3), encoded by CP033092_2_2089 or CP033092_2_2184 or CP033092_2_3733.
- ATP + CoA + fa4 → PPi + AMP + fa4coa in the cytosol. FACOAL150(anteiso) (EC 6.2.1.2, 6.2.1.3), encoded by CP033092_2_2089 or CP033092_2_2184 or CP033092_2_3733.
- ATP + CoA + fa3 → PPi + AMP + fa3coa in the cytosol. FACOAL150(ISO) (EC 6.2.1.2, 6.2.1.3), encoded by CP033092_2_2089 or CP033092_2_2184 or CP033092_2_3733.
- ATP + CoA + fa6 → PPi + AMP + fa6coa in the cytosol. FACOAL160(ISO) (EC 6.2.1.2, 6.2.1.3), encoded by CP033092_2_2089 or CP033092_2_2184 or CP033092_2_3733.
- ATP + CoA + fa12 → PPi + AMP + fa12coa in the cytosol. FACOAL170(anteiso) (EC 6.2.1.2, 6.2.1.3), encoded by CP033092_2_2089 or CP033092_2_2184 or CP033092_2_3733.
- ATP + CoA + fa11 → PPi + AMP + fa11coa in the cytosol. FACOAL170(ISO) (EC 6.2.1.2, 6.2.1.3), encoded by CP033092_2_2089 or CP033092_2_2184 or CP033092_2_3733.
- (R)-3-Hydroxybutanoyl-[acyl-carrier protein] → H2O + But-2-enoyl-[acyl-carrier protein] in the cytosol. (3R)-3-Hydroxybutanoyl-[acyl-carrier-protein] hydro-lyase (EC 4.2.1.59), encoded by CP033092_2_2912 or CP033092_2_3589.
- H+ + NADPH + But-2-enoyl-[acyl-carrier protein] → NADP + Butyryl-ACP in the cytosol. Butyryl-[acyl-carrier protein]:malonyl-CoA C-acyltransferase(decarboxylating, oxoacyl- and enoyl-reducing and thioester-hydrolysing) (EC 1.3.1.10, 1.3.1.104, 1.3.1.39), encoded by CP033092_2_2491.
- H+ + Butyryl-ACP + Malonyl-acyl-carrierprotein- → CO2 + 3-Oxohexanoyl-[acp] + ACP in the cytosol. butyryl-[acyl-carrier protein]:malonyl-[acyl-carrier-protein] C-acyltransferase (decarboxylating) (EC 2.3.1.179, 2.3.1.41), encoded by CP033092_2_1518 or CP033092_2_2089 or CP033092_2_2184 or CP033092_2_2788 or CP033092_2_2792 or CP033092_2_3733 or CP033092_2_735.
- NADP + D-3-Hydroxyhexanoyl-[acp] ⇌ H+ + NADPH + 3-Oxohexanoyl-[acp] in the cytosol. (3R)-3-Hydroxyhexanoyl-[acyl-carrier-protein]:NADP+ oxidoreductase (EC 2.3.1.85, 2.3.1.86), encoded by CP033092_2_2089 or CP033092_2_2184 or CP033092_2_2790 or CP033092_2_3733 or CP033092_2_735.
- (R)-3-Hydroxyacyl-[acyl-carrier protein] ⇌ H2O + But-2-enoyl-[acyl-carrier protein] in the cytosol. 3-hydroxyacyl-[acyl-carrier-protein] dehydratase (n-C4:0) (EC 4.2.1.59), encoded by CP033092_2_2912 or CP033092_2_3589.
- D-3-Hydroxyhexanoyl-[acp] ⇌ H2O + (2E)-Hexenoyl-[acp] in the cytosol. (3R)-3-Hydroxybutanoyl-[acyl-carrier-protein] hydro-lyase (EC 2.3.1.85, 2.3.1.86), encoded by CP033092_2_2089 or CP033092_2_2184 or CP033092_2_2912 or CP033092_2_3589 or CP033092_2_3733 or CP033092_2_735.
- H+ + NADPH + (2E)-Hexenoyl-[acp] → NADP + Hexanoyl-ACP in the cytosol. Hexanoyl-[acyl-carrier protein]:oxoacyl- and enoyl-reducing and thioester-hydrolysing) (EC 2.3.1.85, 2.3.1.86), encoded by CP033092_2_2089 or CP033092_2_2184 or CP033092_2_2491 or CP033092_2_3733 or CP033092_2_735.
- H+ + Hexanoyl-ACP + Malonyl-acyl-carrierprotein- → CO2 + 3-oxooctanoyl-acp + ACP in the cytosol. hexanoyl-[acyl-carrier protein]:malonyl-[acyl-carrier-protein] C-acyltransferase (decarboxylating) (EC 2.3.1.179, 2.3.1.41), encoded by CP033092_2_1518 or CP033092_2_2089 or CP033092_2_2184 or CP033092_2_2788 or CP033092_2_2792 or CP033092_2_3733 or CP033092_2_735.
- NADP + (R)-3-Hydroxyoctanoyl-[acyl-carrier protein] ⇌ H+ + NADPH + 3-oxooctanoyl-acp in the cytosol. (3R)-3-Hydroxyoctanoyl-[acyl-carrier-protein]:NADP+ oxidoreductase (EC 2.3.1.85, 2.3.1.86), encoded by CP033092_2_2089 or CP033092_2_2184 or CP033092_2_2790 or CP033092_2_3733 or CP033092_2_735.
- R-3-hydroxypalmitoyl-acyl-carrierprotein- ⇌ H2O + (2E)-Hexadecenoyl-[acp] in the cytosol. (3R)-3-Hydroxypalmitoyl-[acyl-carrier-protein] hydro-lyase (EC 2.3.1.85, 2.3.1.86), encoded by CP033092_2_2089 or CP033092_2_2184 or CP033092_2_2912 or CP033092_2_3589 or CP033092_2_3733 or CP033092_2_735.
- H+ + NADPH + (2E)-Hexadecenoyl-[acp] → NADP + hexadecanoyl-acp in the cytosol. Hexadecanoyl-[acyl-carrier protein:malonyl-CoA C-acyltransferase(decarboxylating, oxoacyl- and enoyl-reducing and thioester-hydrolysing) (EC 2.3.1.85, 2.3.1.86), encoded by CP033092_2_2089 or CP033092_2_2184 or CP033092_2_2491 or CP033092_2_3733 or CP033092_2_735.
- H+ + NADPH + (2E)-Hexadecenoyl-[acp] ⇌ NADP + Palmitoyl-ACP in the cytosol. trans hexadecenoyl-[acp] reductase (NADPH, B-specific) (EC 1.3.1.10, 1.3.1.104, 1.3.1.39), encoded by CP033092_2_2491.
- H+ + Malonyl-acyl-carrierprotein- + Palmitoyl-ACP → CO2 + ACP + 3-Oxooctadecanoyl-[acyl-carrier protein] in the cytosol. 3-oxoacyl-[acyl-carrier-protein] synthase (n-C18:0) (EC 2.3.1.179, 2.3.1.41), encoded by CP033092_2_1518 or CP033092_2_2788.
- H+ + NADPH + 3-Oxooctadecanoyl-[acyl-carrier protein] ⇌ NADP + R-3-Hydroxyoctadecanoyl-acyl-carrierprotein- in the cytosol. 3-oxoacyl-[acyl-carrier-protein] reductase (n-C18:0) (EC 1.1.1.100), encoded by CP033092_2_2790.
- R-3-Hydroxyoctadecanoyl-acyl-carrierprotein- → H2O + trans-octadec-2-enoyl-[acyl-carrier protein] in the cytosol. 3-hydroxyacyl-[acyl-carrier-protein] dehydratase (n-C18:0) (EC 4.2.1.59), encoded by CP033092_2_2912 or CP033092_2_3589.
- (R)-3-Hydroxyoctanoyl-[acyl-carrier protein] → H2O + (2E)-Octenoyl-[acp] in the cytosol. (3R)-3-Hydroxybutanoyl-[acyl-carrier-protein] hydro-lyase (EC 2.3.1.85, 2.3.1.86), encoded by CP033092_2_2089 or CP033092_2_2184 or CP033092_2_2912 or CP033092_2_3589 or CP033092_2_3733 or CP033092_2_735.
- H+ + NADPH + (2E)-Octenoyl-[acp] → NADP + Octanoyl-ACP in the cytosol. Octanoyl-[acyl-carrier protein]:malonyl-CoA C-acyltransferase(decarboxylating, oxoacyl- and enoyl-reducing and thioester-hydrolysing) (EC 2.3.1.85, 2.3.1.86), encoded by CP033092_2_2089 or CP033092_2_2184 or CP033092_2_2491 or CP033092_2_3733 or CP033092_2_735.
- H+ + Octanoyl-ACP + Malonyl-acyl-carrierprotein- → CO2 + 3-oxodecanoyl-acp + ACP in the cytosol. Octanoyl-[acyl-carrier protein]:malonyl-[acyl-carrier-protein] C-acyltransferase (decarboxylating) (EC 2.3.1.179, 2.3.1.41), encoded by CP033092_2_1518 or CP033092_2_2089 or CP033092_2_2184 or CP033092_2_2788 or CP033092_2_2792 or CP033092_2_3733 or CP033092_2_735.
- H+ + NADPH + 3-oxodecanoyl-acp → NADP + (R)-3-Hydroxydecanoyl-[acyl-carrier protein] in the cytosol. (3R)-3-Hydroxydecanoyl-[acyl-carrier-protein]:NADP+ oxidoreductase (EC 2.3.1.85, 2.3.1.86), encoded by CP033092_2_2089 or CP033092_2_2184 or CP033092_2_2790 or CP033092_2_3733 or CP033092_2_735.
- (R)-3-Hydroxydecanoyl-[acyl-carrier protein] ⇌ H2O + (2E)-Decenoyl-[acp] in the cytosol. (3R)-3-Hydroxybutanoyl-[acyl-carrier-protein] hydro-lyase (EC 2.3.1.85, 2.3.1.86), encoded by CP033092_2_2089 or CP033092_2_2184 or CP033092_2_2912 or CP033092_2_3589 or CP033092_2_3733 or CP033092_2_735.
- H+ + NADPH + (2E)-Decenoyl-[acp] → NADP + Decanoyl-ACP in the cytosol. Decanoyl-[acyl-carrier protein]:malonyl-CoA C-acyltransferase(decarboxylating, oxoacyl- and enoyl-reducing and thioester-hydrolysing) (EC 2.3.1.85, 2.3.1.86), encoded by CP033092_2_2089 or CP033092_2_2184 or CP033092_2_2491 or CP033092_2_3733 or CP033092_2_735.
- H+ + Decanoyl-ACP + Malonyl-acyl-carrierprotein- → CO2 + 3-oxododecanoyl-acp + ACP in the cytosol. Decanoyl-[acyl-carrier protein]:malonyl-[acyl-carrier-protein] C-acyltransferase (decarboxylating) (EC 2.3.1.179, 2.3.1.41), encoded by CP033092_2_1518 or CP033092_2_2089 or CP033092_2_2184 or CP033092_2_2788 or CP033092_2_2792 or CP033092_2_3733 or CP033092_2_735.
- NADP + D-3-Hydroxydodecanoyl-[acp] ⇌ H+ + NADPH + 3-oxododecanoyl-acp in the cytosol. (3R)-3-Hydroxydodecanoyl-[acyl-carrier-protein]:NADP+ oxidoreductase (EC 2.3.1.85, 2.3.1.86), encoded by CP033092_2_2089 or CP033092_2_2184 or CP033092_2_2790 or CP033092_2_3733 or CP033092_2_735.
- H2O + Decanoyl-ACP → H+ + ACP + Decanoate in the cytosol. fatty-acyl-ACP hydrolase (EC 3.1.2.14), encoded by CP033092_2_3300.
- ATP + CoA + Decanoate → PPi + H+ + AMP + Decanoyl-CoA in the cytosol. fatty-acid--CoA ligase (decanoate), peroxisomal (EC 6.2.1.2, 6.2.1.3), encoded by CP033092_2_2089 or CP033092_2_2184 or CP033092_2_3733.
- H2O + Octanoyl-ACP → H+ + ACP + octanoate in the cytosol. fatty-acyl-ACP hydrolase (EC 3.1.2.14), encoded by CP033092_2_3300.
- ATP + CoA + octanoate → PPi + H+ + AMP + Octanoyl-CoA in the cytosol. octanoyl-CoA ligase (EC 6.2.1.2, 6.2.1.3), encoded by CP033092_2_2089 or CP033092_2_2184 or CP033092_2_3733.
- HMA ⇌ H2O + (2E)-Tetradecenoyl-[acp] in the cytosol. (3R)-3-Hydroxypalmitoyl-[acyl-carrier-protein] hydro-lyase (EC 2.3.1.85, 2.3.1.86), encoded by CP033092_2_2089 or CP033092_2_2184 or CP033092_2_2912 or CP033092_2_3589 or CP033092_2_3733 or CP033092_2_735.
- H+ + NADPH + (2E)-Tetradecenoyl-[acp] → NADP + Myristoyl-ACP in the cytosol. Tetradecanoyl-[acyl-carrier protein]:malonyl-CoA C-acyltransferase(decarboxylating, oxoacyl- and enoyl-reducing and thioester-hydrolysing) (EC 2.3.1.85, 2.3.1.86), encoded by CP033092_2_2089 or CP033092_2_2184 or CP033092_2_2491 or CP033092_2_3733 or CP033092_2_735.
- H+ + Myristoyl-ACP + Malonyl-acyl-carrierprotein- → CO2 + 3-oxohexadecanoyl-acp + ACP in the cytosol. Tetradecanoyl-[acyl-carrier protein]:malonyl-[acyl-carrier-protein] C-acyltransferase (decarboxylating) (EC 2.3.1.179, 2.3.1.41), encoded by CP033092_2_1518 or CP033092_2_2089 or CP033092_2_2184 or CP033092_2_2788 or CP033092_2_2792 or CP033092_2_3733 or CP033092_2_735.
- NADP + R-3-hydroxypalmitoyl-acyl-carrierprotein- ⇌ H+ + NADPH + 3-oxohexadecanoyl-acp in the cytosol. (3R)-3-Hydroxypalmitoyl-[acyl-carrier-protein]:NADP+ oxidoreductase (EC 2.3.1.85, 2.3.1.86), encoded by CP033092_2_2089 or CP033092_2_2184 or CP033092_2_2790 or CP033092_2_3733 or CP033092_2_735.
- H2O + Myristoyl-ACP → H+ + ACP + Myristic acid in the cytosol. fatty-acyl-ACP hydrolase (EC 3.1.2.14), encoded by CP033092_2_3300.
- ATP + CoA + Myristic acid → PPi + H+ + AMP + Myristoyl-CoA in the cytosol. acyl-coenzyme A ligase (EC 6.2.1.2, 6.2.1.3), encoded by CP033092_2_2089 or CP033092_2_2184 or CP033092_2_3733.
- NADP + (R)-3-Hydroxybutanoyl-[acyl-carrier protein] ⇌ H+ + NADPH + Acetoacetyl-ACP in the cytosol. (3R)-3-Hydroxybutanoyl-[acyl-carrier protein]:NADP+ oxidoreductase (EC 2.3.1.85, 2.3.1.86), encoded by CP033092_2_2089 or CP033092_2_2184 or CP033092_2_2790 or CP033092_2_3733 or CP033092_2_735.
- NADP + HMA ⇌ H+ + NADPH + 3-oxotetradecanoyl-acp in the cytosol. (3R)-3-Hydroxytetradecanoyl-[acyl-carrier-protein]:NADP+ oxidoreductase (EC 2.3.1.85, 2.3.1.86), encoded by CP033092_2_2089 or CP033092_2_2184 or CP033092_2_2790 or CP033092_2_3733 or CP033092_2_735.
- H+ + Malonyl-acyl-carrierprotein- + Acetyl-ACP → CO2 + Acetoacetyl-ACP + ACP in the cytosol. Acyl-[acyl-carrier-protein]:malonyl-[acyl-carrier-protein] C-acyltransferase (decarboxylating) (EC 2.3.1.179, 2.3.1.41), encoded by CP033092_2_1518 or CP033092_2_2089 or CP033092_2_2184 or CP033092_2_2788 or CP033092_2_2792 or CP033092_2_3733 or CP033092_2_735.
- H+ + NADPH + (2E)-Dodecenoyl-[acp] → NADP + Dodecanoyl-ACP in the cytosol. Dodecanoyl-[acyl-carrier protein]: malonyl-CoA C-acyltransferase(decarboxylating, oxoacyl- and enoyl-reducing and thioester-hydrolysing) (EC 2.3.1.85, 2.3.1.86), encoded by CP033092_2_2089 or CP033092_2_2184 or CP033092_2_2491 or CP033092_2_3733 or CP033092_2_735.
- H+ + Dodecanoyl-ACP + Malonyl-acyl-carrierprotein- → CO2 + 3-oxotetradecanoyl-acp + ACP in the cytosol. dodecanoyl-[acyl-carrier-protein]:malonyl-[acyl-carrier-protein] C-acyltransferase (decarboxylating) (EC 2.3.1.179, 2.3.1.41), encoded by CP033092_2_1518 or CP033092_2_2089 or CP033092_2_2184 or CP033092_2_2788 or CP033092_2_2792 or CP033092_2_3733 or CP033092_2_735.
- H2O + Dodecanoyl-ACP → H+ + ACP + ddca in the cytosol. Dodecanoyl-[acyl-carrier-protein] hydrolase (EC 3.1.2.14), encoded by CP033092_2_246 or CP033092_2_3300 or CP033092_2_3314.
- ATP + CoA + ddca → PPi + H+ + AMP + Lauroyl-CoA in the cytosol. acyl-coenzyme A ligase (EC 6.2.1.2, 6.2.1.3), encoded by CP033092_2_2089 or CP033092_2_2184 or CP033092_2_3733.
- H+ + NADPH + 4-methyl-3-oxo-hexanoyl-ACP ⇌ NADP + 4-methyl-3-hydroxy-hexanoyl-ACP in the cytosol. 4-methyl-3-oxo-hexanoyl-ACP:NADP+ oxidoreductase (EC 1.1.1.100), encoded by CP033092_2_2790.
- H+ + NADPH + 6-methyl-3-oxo-octanoyl-ACP ⇌ NADP + 6-methyl-3-hydroxy-octanoyl-ACP in the cytosol. 6-methyl-3-oxo-octanoyl-ACP:NADP+ oxidoreductase (EC 1.1.1.100), encoded by CP033092_2_2790.
- H+ + NADPH + 8-methyl-3-oxo-decanoyl-ACP ⇌ NADP + 8-methyl-3-hydroxy-decanoyl-ACP in the cytosol. 8-methyl-3-oxo-decanoyl-ACP:NADP+ oxidoreductase (EC 1.1.1.100), encoded by CP033092_2_2790.
- H+ + NADPH + 10-methyl-3-oxo-dodecanoyl-ACP ⇌ NADP + 10-methyl-3-hydroxy-dodecanoyl-ACP in the cytosol. 10-methyl-3-oxo-dodecanoyl-ACP:NADP+ oxidoreductase (EC 1.1.1.100), encoded by CP033092_2_2790.
- H+ + NADPH + 12-methyl-3-oxo-tetra-decanoyl-ACP ⇌ NADP + 12-methyl-3-hydroxy-tetra-decanoyl-ACP in the cytosol. 12-methyl-3-oxo-tetra-decanoyl-ACP:NADP+ oxidoreductase (EC 1.1.1.100), encoded by CP033092_2_2790.
- H+ + NADPH + 14-methyl-3-oxo-hexa-decanoyl-ACP ⇌ NADP + 14-methyl-3-hydroxy-hexa-decanoyl-ACP in the cytosol. 14-methyl-3-oxo-hexa-decanoyl-ACP:NADP+ oxidoreductase (EC 1.1.1.100), encoded by CP033092_2_2790.
- H+ + NADPH + 5-methyl-3-oxo-hexanoyl-ACP ⇌ NADP + 5-methyl-3-hydroxy-hexanoyl-ACP in the cytosol. 5-methyl-3-oxo-hexanoyl-ACP:NADP+ oxidoreductase (EC 1.1.1.100), encoded by CP033092_2_2790.
- H+ + NADPH + 7-methyl-3-oxo-octanoyl-ACP ⇌ NADP + 7-methyl-3-hydroxy-octanoyl-ACP in the cytosol. 7-methyl-3-oxo-octanoyl-ACP:NADP+ oxidoreductase (EC 1.1.1.100), encoded by CP033092_2_2790.
- H+ + NADPH + 9-methyl-3-oxo-decanoyl-ACP ⇌ NADP + 9-methyl-3-hydroxy-decanoyl-ACP in the cytosol. 9-methyl-3-oxo-decanoyl-ACP:NADP+ oxidoreductase (EC 1.1.1.100), encoded by CP033092_2_2790.
- H+ + NADPH + 11-methyl-3-oxo-dodecanoyl-ACP ⇌ NADP + 11-methyl-3-hydroxy-dodecanoyl-ACP in the cytosol. 11-methyl-3-oxo-dodecanoyl-ACP:NADP+ oxidoreductase (EC 1.1.1.100), encoded by CP033092_2_2790.
- H+ + NADPH + 13-methyl-3-oxo-tetra-decanoyl-ACP ⇌ NADP + 13-methyl-3-hydroxy-tetra-decanoyl-ACP in the cytosol. 13-methyl-3-oxo-tetra-decanoyl-ACP:NADP+ oxidoreductase (EC 1.1.1.100), encoded by CP033092_2_2790.
- H+ + NADPH + 15-methyl-3-oxo-hexa-decanoyl-ACP ⇌ NADP + 15-methyl-3-hydroxy-hexa-decanoyl-ACP in the cytosol. 15-methyl-3-oxo-hexa-decanoyl-ACP:NADP+ oxidoreductase (EC 1.1.1.100), encoded by CP033092_2_2790.
- H+ + NADPH + 4-methyl-3-oxo-pentanoyl-ACP ⇌ NADP + 4-methyl-3-hydroxy-pentanoyl-ACP in the cytosol. 4-methyl-3-oxo-pentanoyl-ACP:NADP+ oxidoreductase (EC 1.1.1.100), encoded by CP033092_2_2790.
- H+ + NADPH + 6-methyl-3-oxo-heptanoyl-ACP ⇌ NADP + 6-methyl-3-hydroxy-heptanoyl-ACP in the cytosol. 6-methyl-3-oxo-heptanoyl-ACP:NADP+ oxidoreductase (EC 1.1.1.100), encoded by CP033092_2_2790.
- H+ + NADPH + 8-methyl-3-oxo-nonanoyl-ACP ⇌ NADP + 8-methyl-3-hydroxy-nonanoyl-ACP in the cytosol. 8-methyl-3-oxo-nonanoyl-ACP:NADP+ oxidoreductase (EC 1.1.1.100), encoded by CP033092_2_2790.
- H+ + NADPH + 10-methyl-3-oxo-undecanoyl-ACP ⇌ NADP + 10-methyl-3-hydroxy-undecanoyl-ACP in the cytosol. 10-methyl-3-oxo-undecanoyl-ACP:NADP+ oxidoreductase (EC 1.1.1.100), encoded by CP033092_2_2790.
- H+ + NADPH + 12-methyl-3-oxo-tridecanoyl-ACP ⇌ NADP + 12-methyl-3-hydroxy-tridecanoyl-ACP in the cytosol. 12-methyl-3-oxo-tridecanoyl-ACP:NADP+ oxidoreductase (EC 1.1.1.100), encoded by CP033092_2_2790.
- H+ + NADPH + 14-methyl-3-oxo-pentadecanoyl-ACP ⇌ NADP + 14-methyl-3-hydroxy-pentadecanoyl-ACP in the cytosol. 14-methyl-3-oxo-pentadecanoyl-ACP:NADP+ oxidoreductase (EC 1.1.1.100), encoded by CP033092_2_2790.
- H+ + NADPH + 3-Oxooctodecanoyl-ACP ⇌ NADP + 3-Hydroxyoctodecanoyl-ACP in the cytosol. 3-Hydroxyoctodecanoyl-ACP:NADP+ oxidoreductase (EC 1.1.1.100), encoded by CP033092_2_2790.
- H+ + NADPH + trans-2,3-Dehydroacyl-[acyl-carrier protein] → NADP + Acyl-[acyl-carrier protein] in the cytosol. Acyl-[acyl-carrier protein]:NADP+ oxidoreductase (A-specific) (EC 1.3.1.10, 1.3.1.104, 1.3.1.39), encoded by CP033092_2_2491.
- R-3-hydroxypalmitoyl-acyl-carrierprotein- ⇌ H2O + 2-Hexadecenoyl-[acyl-carrier protein] in the cytosol. (3R)-3-Hydroxypalmitoyl-[acyl-carrier protein] hydro-lyase (EC 4.2.1.59), encoded by CP033092_2_2912 or CP033092_2_3589.
- H+ + Malonyl-acyl-carrierprotein- + cis-dec-3-enoyl-[acyl-carrier protein] → CO2 + ACP + 3-oxo-cis-dodec-5-enoyl-[acyl-carrier protein] in the cytosol. 3-oxoacyl-[acyl-carrier-protein] synthase (n-C12:1) (EC 2.3.1.179, 2.3.1.41), encoded by CP033092_2_1518 or CP033092_2_2788.
- H+ + NADPH + 3-oxo-cis-dodec-5-enoyl-[acyl-carrier protein] ⇌ NADP + (R)-3-hydroxy-cis-dodec-5-enoyl-[acyl-carrier protein] in the cytosol. 3-oxoacyl-[acyl-carrier-protein] reductase (n-C12:1) (EC 1.1.1.100), encoded by CP033092_2_2790.
- (R)-3-hydroxy-cis-dodec-5-enoyl-[acyl-carrier protein] → H2O + trans-3-cis-5-dodecenoyl-[acyl-carrier protein] in the cytosol. 3-hydroxyacyl-[acyl-carrier-protein] dehydratase (n-C12:1) (EC 4.2.1.59), encoded by CP033092_2_2912 or CP033092_2_3589.
- H+ + NADPH + trans-3-cis-5-dodecenoyl-[acyl-carrier protein] ⇌ NADP + cis-dodec-5-enoyl-[acyl-carrier protein] in the cytosol. enoyl-[acyl-carrier-protein] reductase (NADPH) (n-C12:1) (EC 1.3.1.10, 1.3.1.104, 1.3.1.39), encoded by CP033092_2_2491.
- H+ + Malonyl-acyl-carrierprotein- + cis-dodec-5-enoyl-[acyl-carrier protein] → CO2 + ACP + 3-oxo-cis-myristol-7-eoyl-[acyl-carrier protein] in the cytosol. 3-oxoacyl-[acyl-carrier-protein] synthase (n-C14:1) (EC 2.3.1.179, 2.3.1.41), encoded by CP033092_2_1518 or CP033092_2_2788.
- H+ + NADPH + 3-oxo-cis-myristol-7-eoyl-[acyl-carrier protein] ⇌ NADP + (R)-3-hydroxy-cis-myristol-7-eoyl-[acyl-carrier protein] in the cytosol. 3-oxoacyl-[acyl-carrier-protein] reductase (n-C14:1) (EC 1.1.1.100), encoded by CP033092_2_2790.
- (R)-3-hydroxy-cis-myristol-7-eoyl-[acyl-carrier protein] → H2O + trans-3-cis-7-myristoleoyl-[acyl-carrier protein] in the cytosol. 3-hydroxyacyl-[acyl-carrier-protein] dehydratase (n-C14:1) (EC 4.2.1.59), encoded by CP033092_2_2912 or CP033092_2_3589.
- H+ + NADPH + trans-3-cis-7-myristoleoyl-[acyl-carrier protein] ⇌ NADP + Tetradecenoyl-ACP in the cytosol. enoyl-[acyl-carrier-protein] reductase (NADPH) (n-C14:1) (EC 1.3.1.10, 1.3.1.104, 1.3.1.39), encoded by CP033092_2_2491.
- H+ + Malonyl-acyl-carrierprotein- + Tetradecenoyl-ACP → CO2 + ACP + 3-oxo-cis-palm-9-eoyl-[acyl-carrier protein] in the cytosol. 3-oxoacyl-[acyl-carrier-protein] synthase (n-C16:1) (EC 2.3.1.179, 2.3.1.41), encoded by CP033092_2_1518 or CP033092_2_2788.
- H+ + NADPH + 3-oxo-cis-palm-9-eoyl-[acyl-carrier protein] ⇌ NADP + (R)-3-hydroxy-cis-palm-9-eoyl-[acyl-carrier protein] in the cytosol. 3-oxoacyl-[acyl-carrier-protein] reductase (n-C16:1) (EC 1.1.1.100), encoded by CP033092_2_2790.
- (R)-3-hydroxy-cis-palm-9-eoyl-[acyl-carrier protein] → H2O + trans-3-cis-9-palmitoleoyl-[acyl-carrier protein] in the cytosol. 3-hydroxyacyl-[acyl-carrier-protein] dehydratase (n-C16:1) (EC 4.2.1.59), encoded by CP033092_2_2912 or CP033092_2_3589.
- H+ + NADPH + trans-3-cis-9-palmitoleoyl-[acyl-carrier protein] ⇌ NADP + Hexadecenoyl-ACP in the cytosol. enoyl-[acyl-carrier-protein] reductase (NADPH) (n-C16:1) (EC 1.3.1.10, 1.3.1.104, 1.3.1.39), encoded by CP033092_2_2491.
- H+ + Malonyl-acyl-carrierprotein- + Hexadecenoyl-ACP → CO2 + ACP + 3-oxo-cis-vacc-11-enoyl-[acyl-carrier protein] in the cytosol. 3-oxoacyl-[acyl-carrier-protein] synthase (n-C18:1) (EC 2.3.1.179, 2.3.1.41), encoded by CP033092_2_1518 or CP033092_2_2788.
- H+ + NADPH + 3-oxo-cis-vacc-11-enoyl-[acyl-carrier protein] ⇌ NADP + (R)-3-hydroxy-cis-vacc-11-enoyl-[acyl-carrier protein] in the cytosol. 3-oxoacyl-[acyl-carrier-protein] reductase (n-C18:1) (EC 1.1.1.100), encoded by CP033092_2_2790.
- (R)-3-hydroxy-cis-vacc-11-enoyl-[acyl-carrier protein] → H2O + trans-3-cis-11-vacceoyl-[acyl-carrier protein] in the cytosol. 3-hydroxyacyl-[acyl-carrier-protein] dehydratase (n-C18:1) (EC 4.2.1.59), encoded by CP033092_2_2912 or CP033092_2_3589.
- H+ + NADPH + trans-3-cis-11-vacceoyl-[acyl-carrier protein] ⇌ NADP + Octadecenoyl-ACP in the cytosol. enoyl-[acyl-carrier-protein] reductase (NADPH) (n-C18:1) (EC 1.3.1.10, 1.3.1.104, 1.3.1.39), encoded by CP033092_2_2491.
- ATP [cytosol] + CoA [cytosol] + H+ [extracellular space] + Decanoate [extracellular space] → PPi [cytosol] + 2 H+ [cytosol] + AMP [cytosol] + Decanoyl-CoA [cytosol]. fatty-acid-CoA ligase (decanoate transport via vectoral Co-A coupling) (EC 6.2.1.2, 6.2.1.3), encoded by CP033092_2_2089 or CP033092_2_2184 or CP033092_2_3733.
- ATP [cytosol] + CoA [cytosol] + H+ [extracellular space] + ddca [extracellular space] → PPi [cytosol] + 2 H+ [cytosol] + AMP [cytosol] + Lauroyl-CoA [cytosol]. fatty-acid-CoA ligase (dodecanoate transport via vectoral Co-A coupling) (EC 6.2.1.2, 6.2.1.3), encoded by CP033092_2_2089 or CP033092_2_2184 or CP033092_2_3733.
- ATP [cytosol] + CoA [cytosol] + H+ [extracellular space] + Myristic acid [extracellular space] → PPi [cytosol] + 2 H+ [cytosol] + AMP [cytosol] + Myristoyl-CoA [cytosol]. fatty-acid-CoA ligase (tetradecanoate transport via vectoral Co-A coupling) (EC 6.2.1.2, 6.2.1.3), encoded by CP033092_2_2089 or CP033092_2_2184 or CP033092_2_3733.
- ATP [cytosol] + CoA [cytosol] + H+ [extracellular space] + tetradecenoate [extracellular space] → PPi [cytosol] + H+ [cytosol] + AMP [cytosol] + Tetradecenoyl-CoA [cytosol]. fatty-acid-CoA ligase (tetradecenoate transport via vectoral Co-A coupling) (EC 6.2.1.2, 6.2.1.3), encoded by CP033092_2_2089 or CP033092_2_2184 or CP033092_2_3733.
- ATP [cytosol] + CoA [cytosol] + H+ [extracellular space] + Palmitate [extracellular space] → PPi [cytosol] + 2 H+ [cytosol] + AMP [cytosol] + Palmitoyl-CoA [cytosol]. fatty-acid-CoA ligase (hexadecanoate transport via vectoral Co-A coupling) (EC 6.2.1.2, 6.2.1.3), encoded by CP033092_2_2089 or CP033092_2_2184 or CP033092_2_3733.
- ATP [cytosol] + CoA [cytosol] + H+ [extracellular space] + hexadecenoate [extracellular space] → PPi [cytosol] + H+ [cytosol] + AMP [cytosol] + Hexadecenoyl-CoA [cytosol]. fatty-acid-CoA ligase (hexadecenoate transport via vectoral Co-A coupling) (EC 6.2.1.2, 6.2.1.3), encoded by CP033092_2_2089 or CP033092_2_2184 or CP033092_2_3733.
- ATP [cytosol] + CoA [cytosol] + H+ [extracellular space] + ocdca [extracellular space] → PPi [cytosol] + 2 H+ [cytosol] + AMP [cytosol] + strcoa [cytosol]. fatty-acid-CoA ligase (octadecanoate transport via vectoral Co-A coupling) (EC 6.2.1.2, 6.2.1.3), encoded by CP033092_2_2089 or CP033092_2_2184 or CP033092_2_3733.
- ATP [cytosol] + CoA [cytosol] + H+ [extracellular space] + octadecenoate [extracellular space] → PPi [cytosol] + H+ [cytosol] + AMP [cytosol] + Octadecenoyl-CoA [cytosol]. fatty-acid-CoA ligase (octadecenoate transport via vectoral Co-A coupling) (EC 6.2.1.2, 6.2.1.3), encoded by CP033092_2_2089 or CP033092_2_2184 or CP033092_2_3733.
- ATP [cytosol] + CoA [cytosol] + H+ [extracellular space] + Hexanoate [extracellular space] → PPi [cytosol] + 2 H+ [cytosol] + AMP [cytosol] + Hexanoyl-CoA [cytosol]. fatty-acid-CoA ligase (hexanoate transport via vectoral Co-A coupling) (EC 6.2.1.2, 6.2.1.3), encoded by CP033092_2_2089 or CP033092_2_2184 or CP033092_2_3733.
- ATP [cytosol] + CoA [cytosol] + H+ [extracellular space] + octanoate [extracellular space] → PPi [cytosol] + 2 H+ [cytosol] + AMP [cytosol] + Octanoyl-CoA [cytosol]. fatty-acid-CoA ligase (octanoate transport via vectoral Co-A coupling) (EC 6.2.1.2, 6.2.1.3), encoded by CP033092_2_2089 or CP033092_2_2184 or CP033092_2_3733.
- ATP + CoA + octadecynoate → PPi + AMP + Octadecynoyl-CoA in the cytosol. fatty-acid--CoA ligase (octadecynoate) (EC 6.2.1.2, 6.2.1.3), encoded by CP033092_2_2089 or CP033092_2_2184 or CP033092_2_3733.
- H2O + Octadecanoyl-ACP → H+ + ACP + ocdca in the cytosol. fatty-acyl-ACP hydrolase (EC 3.1.2.14), encoded by CP033092_2_3300.
- ATP + CoA + ocdca → PPi + H+ + AMP + strcoa in the cytosol. acyl-coenzyme A ligase (EC 6.2.1.2, 6.2.1.3), encoded by CP033092_2_2089 or CP033092_2_2184 or CP033092_2_3733.
- ATP + CoA + Fatty acid (Iso-C16:1) ⇌ PPi + H+ + AMP + Iso-C16:1 CoA in the cytosol. fatty-acid--CoA ligase (Iso-C16:1) (EC 6.2.1.2, 6.2.1.3), encoded by CP033092_2_2089 or CP033092_2_2184 or CP033092_2_3733.
- ATP + CoA + Fatty acid (Anteiso-C17:1) ⇌ PPi + H+ + AMP + Anteiso-C17:1 CoA in the cytosol. fatty-acid--CoA ligase (anteiso-C17:1) (EC 6.2.1.2, 6.2.1.3), encoded by CP033092_2_2089 or CP033092_2_2184 or CP033092_2_3733.
- ATP + CoA + Fatty acid (Iso-C17:1) ⇌ PPi + H+ + AMP + Iso-C17:1 CoA in the cytosol. fatty-acid--CoA ligase (Iso-C17:1) (EC 6.2.1.2, 6.2.1.3), encoded by CP033092_2_2089 or CP033092_2_2184 or CP033092_2_3733.
- ATP + CoA + fa1 → PPi + AMP + Iso-C14:0 CoA in the cytosol. fatty-acid--CoA ligase (Iso-C14:0) (EC 6.2.1.2, 6.2.1.3), encoded by CP033092_2_2089 or CP033092_2_2184 or CP033092_2_3733.
- ATP + CoA + fa4 → PPi + AMP + Anteiso-C15:0 CoA in the cytosol. fatty-acid--CoA ligase (anteiso-C15:0) (EC 6.2.1.2, 6.2.1.3), encoded by CP033092_2_2089 or CP033092_2_2184 or CP033092_2_3733.
- ATP + CoA + fa3 → PPi + AMP + Iso-C15:0 CoA in the cytosol. fatty-acid--CoA ligase (Iso-C15:0) (EC 6.2.1.2, 6.2.1.3), encoded by CP033092_2_2089 or CP033092_2_2184 or CP033092_2_3733.
- ATP + CoA + fa6 → PPi + AMP + Iso-C16:0 CoA in the cytosol. fatty-acid--CoA ligase (Iso-C16:0) (EC 6.2.1.2, 6.2.1.3), encoded by CP033092_2_2089 or CP033092_2_2184 or CP033092_2_3733.
- ATP + CoA + fa11 → PPi + AMP + Iso-C17:0 CoA in the cytosol. fatty-acid--CoA ligase (Iso-C17:0) (EC 6.2.1.2, 6.2.1.3), encoded by CP033092_2_2089 or CP033092_2_2184 or CP033092_2_3733.
- ATP + CoA + Oleate → PPi + H+ + AMP + cis-octadec-9-enoyl-coa in the cytosol. acyl coa transferase (c18:1(c9)) (EC 6.2.1.2, 6.2.1.3), encoded by CP033092_2_2089 or CP033092_2_2184 or CP033092_2_3733.
- 12 H+ + 8 NADPH + 4 Malonyl-acyl-carrierprotein- + Iso-C6:0 ACP → 4 H2O + 4 CO2 + 8 NADP + 4 ACP + Iso-C14:0 ACP in the cytosol. b-ketoacyl synthetase (Iso-C14:0) (EC 2.3.1.179, 2.3.1.41), encoded by CP033092_2_1518 or CP033092_2_2788.
- 12 H+ + 8 NADPH + 4 Malonyl-acyl-carrierprotein- + Iso-C7:0 ACP → 4 H2O + 4 CO2 + 8 NADP + 4 ACP + iso-C15:0 ACP in the cytosol. b-ketoacyl synthetase (Iso-C15:0) (EC 2.3.1.179, 2.3.1.41), encoded by CP033092_2_1518 or CP033092_2_2788.
- 15 H+ + 10 NADPH + 5 Malonyl-acyl-carrierprotein- + Fatty Acid (n-C5:0 ACP) → 5 H2O + 5 CO2 + 10 NADP + 5 ACP + pentadecanoyl-ACP (n-C15:0ACP) in the cytosol. b-ketoacyl synthetase (C15:0) (EC 2.3.1.179, 2.3.1.41), encoded by CP033092_2_1518 or CP033092_2_2788.
- 15 H+ + 10 NADPH + 5 Malonyl-acyl-carrierprotein- + Iso-C6:0 ACP → 5 H2O + 5 CO2 + 10 NADP + 5 ACP + Iso-C16:0 ACP in the cytosol. b-ketoacyl synthetase (Iso-C16:0) (EC 2.3.1.179, 2.3.1.41), encoded by CP033092_2_1518 or CP033092_2_2788.
- 18 H+ + 12 NADPH + 6 Malonyl-acyl-carrierprotein- + Fatty Acid (n-C5:0 ACP) → 6 H2O + 6 CO2 + 12 NADP + 6 ACP + heptadecanoyl-ACP (n-C17:0ACP) in the cytosol. b-ketoacyl synthetase (C17:0) (EC 2.3.1.179, 2.3.1.41), encoded by CP033092_2_1518 or CP033092_2_2788.

Genes: CP033092_2_2089, CP033092_2_2184, CP033092_2_3733, CP033092_2_2912, CP033092_2_3589, CP033092_2_735, CP033092_2_2790, CP033092_2_1518, CP033092_2_2788, CP033092_2_2792, CP033092_2_2491, CP033092_2_246, CP033092_2_3300, CP033092_2_3314